Histidine metabolism in Lactiplantibacillus plantarum
Subsystem of Lactobacillus plantarum strain Nizo2877 (Tjmoutinho/Lactobacillus), a genome-scale metabolic model of Lactiplantibacillus plantarum. It holds 15 reactions and 15 genes.
The model file names no subsystems; reactions are grouped by the subsystem or pathway that their identifiers have in BiGG, VMH, KEGG or MetaCyc, so a group may be only a fragment of its pathway.

- 2-Oxoglutarate + L-histidinol-phosphate <=> L-Glutamate + imidazole acetol-phosphate in the cytosol. 5-Amino-2-oxopentanoate:2-oxoglutarate aminotransferase (EC 2.6.1.9), encoded by 1590_._155_._peg_._2126.
- L-Glutamate + Formamide => H2O + N-Formimino-L-glutamate in the cytosol. N-Formimino-L-glutamate formiminohydrolase (EC 3.5.3.8), encoded by 1590_._155_._peg_._1998.
- L-Glutamate + 5-Formiminotetrahydrofolate <=> Tetrahydrofolate + N-Formimino-L-glutamate in the cytosol. 5-Formiminotetrahydrofolate:L-glutamate N-formiminotransferase (EC 2.1.2.5), encoded by 1590_._155_._peg_._2633.
- ATP + PRPP => PPi + H+ + Phosphoribosyl-ATP in the cytosol. 1-(5-phospho-D-ribosyl)-ATP:diphosphate phospho-alpha-D-ribosyl-transferase (EC 2.4.2.17), encoded by 1590_._155_._peg_._2117.
- H2O + Phosphoribosyl-ATP => PPi + 2 H+ + Phosphoribosyl-AMP in the cytosol. Phosphoribosyl-ATP pyrophosphohydrolase (EC 3.6.1.31), encoded by 1590_._155_._peg_._2124 and 1590_._155_._peg_._2125.
- H2O + Phosphoribosyl-AMP <=> phosphoribosylformiminoaicar-phosphate in the cytosol. 1-(5-phospho-D-ribosyl)-AMP 1,6-hydrolase (EC 3.5.4.19), encoded by 1590_._155_._peg_._2124 and 1590_._155_._peg_._2125.
- H+ + phosphoribosylformiminoaicar-phosphate <=> phosphoribulosylformimino-AICAR-phosphate in the cytosol. N-(5'-Phospho-D-ribosylformimino)-5-amino-1- (5''-phospho-D-ribosyl)-4-imidazolecarboxamide ketol-isomerase (EC 5.3.1.16), encoded by 1590_._155_._peg_._2122.
- L-Glutamine + phosphoribulosylformimino-AICAR-phosphate => L-Glutamate + 2 H+ + D-erythro-imidazol-glycerol-phosphate + AICAR in the cytosol. Imidazole-glycerol-3-phosphate synthase (EC 2.4.2.-, 4.1.3.-, 4.3.2.10), encoded by 1590_._155_._peg_._2123.
- D-erythro-imidazol-glycerol-phosphate => H2O + imidazole acetol-phosphate in the cytosol. D-erythro-1-(Imidazol-4-yl)glycerol 3-phosphate hydro-lyase (EC 4.2.1.19), encoded by 1590_._155_._peg_._2120 or 1590_._155_._peg_._526.
- H2O + L-histidinol-phosphate => Phosphate + L-Histidinol in the cytosol. L-Histidinol-phosphate phosphohydrolase (EC 3.1.3.15), encoded by 1590_._155_._peg_._2116.
- NAD + L-Histidinol <=> NADH + H+ + L-Histidinal in the cytosol. L-Histidinol:NAD+ oxidoreductase (EC 1.1.1.23), encoded by 1590_._155_._peg_._2119 or 1590_._155_._peg_._2119.
- H2O + NAD + L-Histidinal => NADH + 2 H+ + L-Histidine in the cytosol. L-Histidinal:NAD+ oxidoreductase (EC 1.1.1.23), encoded by 1590_._155_._peg_._2119 or 1590_._155_._peg_._2119.
- H2O + Anserine <=> beta-Alanine + 1-Methylhistidine in the cytosol. beta-Alanyl-N(pai)-methyl-L-histidine hydrolase (EC 3.4.13.20, 3.4.13.5), encoded by 1590_._155_._peg_._1894.
- H2O + N-Formyl-L-aspartate <=> L-Aspartate + Formate in the cytosol. N-Formyl-L-aspartate amidohydrolase (EC 3.5.1.15, 3.5.1.8), encoded by 1590_._155_._peg_._2081.
- H2O + NAD + Imidazole acetaldehyde => NADH + 2 H+ + 4-Imidazoleacetate in the cytosol. Imidazole acetaldehyde:NAD+ oxidoreductase (EC 1.2.1.3), encoded by 1590_._155_._peg_._353.